# Cardiolipin Biosynthesis CL(i-12:0/15:0/i-18:0/i-18:0) (SMP0311712)

Organism: Mus musculus
Category: Metabolite Pathway / Metabolic

## Description
Cardiolipin (CL) is an important component of the inner mitochondrial membrane where it constitutes about 20% of the total lipid composition. It is essential for the optimal function of numerous enzymes that are involved in mitochondrial energy metabolism (Wikipedia). Cardiolipin biosynthesis occurs mainly in the mitochondria, but there also exists an alternative synthesis route for CDP-diacylglycerol that takes place in the endoplasmic reticulum. This second route may supplement this pathway. All membrane-localized enzymes are coloured dark green in the image. First, dihydroxyacetone phosphate (or glycerone phosphate) from glycolysis is used by the cytosolic enzyme glycerol-3-phosphate dehydrogenase [NAD(+)] to synthesize sn-glycerol 3-phosphate. Second, the mitochondrial outer membrane enzyme glycerol-3-phosphate acyltransferase esterifies an acyl-group to the sn-1 position of sn-glycerol 3-phosphate to form 1-acyl-sn-glycerol 3-phosphate (lysophosphatidic acid or LPA). Third, the enzyme 1-acyl-sn-glycerol-3-phosphate acyltransferase converts LPA into phosphatidic acid (PA or 1,2-diacyl-sn-glycerol 3-phosphate) by esterifying an acyl-group to the sn-2 position of the glycerol backbone. PA is then transferred to the inner mitochondrial membrane to continue cardiolipin synthesis. Fourth, magnesium-dependent phosphatidate cytidylyltransferase catalyzes the conversion of PA into CDP-diacylglycerol. Fifth, CDP-diacylglycerol--glycerol-3-phosphate 3-phosphatidyltransferase synthesizes phosphatidylglycerophosphate (PGP). Sixth, phosphatidylglycerophosphatase and protein-tyrosine phosphatase dephosphorylates PGP to form phosphatidylglycerol (PG). Last, cardiolipin synthase catalyzes the synthesis of cardiolipin by transferring a phosphatidyl group from a second CDP-diacylglycerol to PG. It requires a divalent metal cation cofactor.

## References
PMID 3027100, PMID 3755721, PMID 3015943, PMID 1721057, PMID 16682971, PMID 16141072